One subsystem of SRR9206179.asm1 (Gibbons-Lab/2021_microbiome_course_data), a genome-scale metabolic model of an organism or community that the file does not name: 3 reactions and 3 genes.
The model file names no subsystems; reactions are grouped by the subsystem or pathway that their identifiers have in BiGG, VMH, KEGG or MetaCyc, so a group may be only a fragment of its pathway.

reaction | equation | compartment | EC | gene rule | PMID
Acetolactate synthase (step 2) | 2-(alpha-Hydroxyethyl)thiamine diphosphate + Pyruvate → (S)-2-Acetolactate + Thiamine diphosphate | cytosol | - | k141_31_30 or k141_75_202 | -
Ketol-acid reductoisomerase | (S)-2-Aceto-2-hydroxybutanoate → (R)-3-Hydroxy-3-methyl-2-oxopentanoate | cytosol | - | k141_75_199 | -
Ketol-acid reductoisomerase, (R)-2,3-Dihydroxy-3-methylpentanoate forming | (R)-3-Hydroxy-3-methyl-2-oxopentanoate + H+ + NADPH → (R)-2,3-Dihydroxy-3-methylpentanoate + NADP+ | cytosol | - | k141_75_199 | -

Subsystem: Amino acid metabolism: Valine, Leucine and Isoleucine biosynthesis